One subsystem of SRR9206206.asm1 (Gibbons-Lab/2021_microbiome_course_data), a genome-scale metabolic model of an organism or community that the file does not name: 8 reactions and 4 genes.
The model file names no subsystems; reactions are grouped by the subsystem or pathway that their identifiers have in BiGG, VMH, KEGG or MetaCyc, so a group may be only a fragment of its pathway.

1. HMEDS
   2-C-methyl-D-erythritol 2,4-cyclodiphosphate + 2 Reduced ferredoxin -> 2 Oxidized ferredoxin + H2O + Hmbpp c  (cytosol)
   Genes: k141_1700_43

2. HMEDR
   2 H+ + Hmbpp c + NADH -> H2O + Isopentenyl diphosphate + NAD+  (cytosol)
   Genes: k141_615_83

3. DCPDPS
   Farnesyl diphosphate + 7 Isopentenyl diphosphate -> (E,E,E,E,E,E,E,Z,Z) Decaprenyl diphosphate + 7 Diphosphate  (cytosol)
   MetaNetX MNXR97190

4. UDPDPS2
   (E,E,E,E,E,E,E,Z,Z) Decaprenyl diphosphate + Isopentenyl diphosphate + H+ -> Diphosphate + Undecaprenyl diphosphate  (cytosol)
   Genes: k141_1428_78
   MetaNetX MNXR105053

5. Decaprenyl synthase, EC 2.5.1.91
   Farnesyl diphosphate + 7 Isopentenyl diphosphate -> All trans Decaprenyl diphosphate + 7 Diphosphate  (cytosol)
   Genes: k141_1428_78 or k141_457_70
   Rhea 27802, 27803; KEGG R09249; MetaNetX MNXR97778

6. Undecaprenyl-diphosphate synthase
   All trans Decaprenyl diphosphate + Isopentenyl diphosphate + H+ -> Diphosphate + Undecaprenyl diphosphate  (cytosol)
   Genes: k141_1428_78
   MetaNetX MNXR105052

7. IPDPUDCT
   Geranylgeranyl diphosphate + 7 Isopentenyl diphosphate + H+ -> 7 Diphosphate + Undecaprenyl diphosphate  (cytosol)
   Genes: k141_1428_78

8. 2C-methyl-D-erythritol 2,4 cyclodiphosphate dehydratase
   2-C-methyl-D-erythritol 2,4-cyclodiphosphate + H+ -> 1-hydroxy-2-methyl-2-(E)-butenyl 4-diphosphate + H2O  (cytosol)
   Genes: k141_1700_43
   MetaNetX MNXR101447

Subsystem: Polyprenyl Metabolism